One subsystem of AGORA2 Helicobacter pylori HLJHP271, a genome-scale metabolic model of Helicobacter pylori HLJHP271, version 2.01: 9 reactions and 11 genes.
Reactions are grouped by the subsystem they have in other AGORA2 strains.

1. Mannose-1-Phosphate Guanylyltransferase (GDP), EC 2.7.7.22
   GDP + proton + D-Mannose 1-phosphate → GDP-alpha-D-mannose(2-) + hydrogenphosphate  (cytoplasm)
   Genes: B443_RS0108050 or B443_RS0108050
   Rhea 12908; KEGG R00883; MetaNetX MNXR101376

2. GDP-D-Mannose Dehydratase, EC 4.2.1.47
   GDP-alpha-D-mannose(2-) → GDP-4-dehydro-6-deoxy-alpha-D-mannose(2-) + Water  (cytoplasm)
   Genes: B443_RS0108045 or WP_025447939.1
   Rhea 23823; KEGG R00888; MetaNetX MNXR100377

3. GDP-L-Fucose Synthase, EC 1.1.1.271
   GDP-4-dehydro-6-deoxy-alpha-D-mannose(2-) + proton + Nicotinamide adenine dinucleotide phosphate - reduced → GDP-L-fucose(2-) + Nicotinamide adenine dinucleotide phosphate  (cytoplasm)
   Genes: B443_RS0108040
   Rhea 18888; KEGG R05692; MetaNetX MNXR100108

4. Phosphomannomutase, EC 5.4.2.8
   D-Mannose 1-phosphate ⇌ D-Mannose 6-phosphate  (cytoplasm)
   Genes: B443_RS0107695
   Rhea 11143; KEGG R01818; MetaNetX MNXR101729

5. Mannose-6-Phosphate Isomerase, EC 5.3.1.8
   D-Mannose 6-phosphate ⇌ D-Fructose 6-phosphate  (cytoplasm)
   Genes: B443_RS0108050
   KEGG R01819; MetaNetX MNXR101382

6. salicylaldehyde:NAD+ oxidoreductase
   Water + Nicotinamide adenine dinucleotide + Salicylaldehyde ⇌ 2 proton + Nicotinamide adenine dinucleotide - reduced + Salicylic acid, o-Hydroxybenzoic acid  (cytoplasm)
   Genes: WP_017283294.1 or B443_RS0107235

7. xylose isomerase, EC 5.3.1.5
   D-glucose ⇌ D-Fructose  (cytoplasm)
   Genes: B443_RS0107105 or WP_000957591.1
   MetaNetX MNXR93649

8. Ketohexokinase, EC 2.7.1.3
   ATP + D-Fructose → ADP + D-Fructose 1-phosphate + proton  (cytoplasm)
   Genes: WP_017282487.1
   Rhea 18148; KEGG R00866; MetaNetX MNXR100936

9. D-Fructose 1-Phosphate D-Glyceraldehyde-3-Phosphate-Lyase, EC 4.1.2.13
   D-Fructose 1-phosphate ⇌ Dihydroxyacetone phosphate + D-Glyceraldehyde  (cytoplasm)
   Genes: B443_RS0104110
   Rhea 30854; KEGG R02568; MetaNetX MNXR99460

Subsystem: Fructose and mannose metabolism